One subsystem of iNaus (maureencarey/paradigm), a genome-scale metabolic model of an organism or community that the file does not name: 3 reactions and 4 genes.
The model file names no subsystems; reactions are grouped by the subsystem or pathway that their identifiers have in BiGG, VMH, KEGG or MetaCyc, so a group may be only a fragment of its pathway.

reaction | equation | compartment | EC | gene rule | PMID
D-myo-Inositol-1,4-bisphosphate 1-phosphohydrolase | H2O + 1D-myo-Inositol 1,4-bisphosphate -> 1D-myo-Inositol 4-phosphate + Phosphate | cytoplasm | 3.1.3.57 | - | -
D-myo-Inositol 1,3,4-trisphosphate 1-phosphohydrolase | H2O + 1D-myo-Inositol 1,3,4-trisphosphate -> 1D-myo-Inositol 3,4-bisphosphate + Phosphate | cytoplasm | 3.1.3.57 | - | -
Phosphatidylinositol 3-phosphate 5-kinase | ATP + 1-phosphatidyl-1D-myo-inositol 3-phosphate(3-) -> ADP + H+ + 1-phosphatidyl-1D-myo-inositol 3,5-bisphosphate(5-) | cytoplasm | 2.7.1.150 | NERG_01315 or NERG_01423 or NERG_02090 or NERG_02575 | -

Subsystem: Inositol phosphate metabolism